Cofactor and Prosthetic Group Biosynthesis in Winmispira thermophila DSM 6578
Subsystem of KBase model GCF_000184345.1, a genome-scale metabolic model of Winmispira thermophila DSM 6578. It holds 5 reactions and 7 genes.
The model file names no subsystems; reactions are grouped by the subsystem or pathway that their identifiers have in BiGG, VMH, KEGG or MetaCyc, so a group may be only a fragment of its pathway.

reaction | equation | compartment | EC | gene rule | PMID
rxn08180_c0: Biotin synthase | S-Adenosyl-L-methionine + S + Dethiobiotin => L-Methionine + H+ + BIOT + 5'-Deoxyadenosine | cytosol | 2.8.1.6 | SPITH_RS06395 | -
rxn05293_c0: 2C-methyl-D-erythritol 2,4 cyclodiphosphate dehydratase | NADH + H+ + 2-C-methyl-D-erythritol2-4-cyclodiphosphate => H2O + NAD + 1-Hydroxy-2-methyl-2-butenyl 4-diphosphate | cytosol | - | SPITH_RS06330 | -
rxn09310_c0: thiazole phosphate synthesis | ATP + L-Tyrosine + L-Cysteine + 1-deoxy-D-xylulose5-phosphate => H2O + CO2 + PPi + AMP + L-Alanine + 2 H+ + 4-Methyl-5--2-phosphoethyl-thiazole + 4-Hydroxy-benzylalcohol | cytosol | - | SPITH_RS08365 and SPITH_RS08590 and SPITH_RS00670 and SPITH_RS00660 and SPITH_RS08360 | -
rxn08131_c0: 4-amino-2-methyl-5-phosphomethylpyrimidine synthetase | H2O + NAD + AIR => NADH + 2 Formate + 4 H+ + 4-Amino-5-phosphomethyl-2-methylpyrimidine | cytosol | - | - | -
rxn10094_c0: S-adenosylmethione:2-demethylmenaquinone methyltransferase | S-Adenosyl-L-methionine + 2-Demethylmenaquinone 8 => S-Adenosyl-homocysteine + H+ + Menaquinone 8 | cytosol | - | - | -